A KEGG organism pathway
Organism: Mycolicibacterium goodii (Prokaryotes > Bacteria > Actinomycetota > Mycolicibacterium) (part 3 of 10)
Projected from a reference pathway through KEGG orthologs, so not all of it need apply to this organism.

Reaction sequence 19:
Step 4: dUMP <=> dTMP. dUMP + 5,10-Methylenetetrahydrofolate <=> Dihydrofolate + dTMP (R02101, EC 2.1.1.45). Catalysed by thymidylate synthase: AFA91_26170. Alternatively: 5,10-Methylenetetrahydrofolate + dUMP + NADPH + H+ <=> Tetrahydrofolate + dTMP + NADP+ (R06613, EC 2.1.1.148). Catalysed by thymidylate synthase (FAD): thyX (AFA91_26060).
Step 5: dTMP <=> dTDP. ATP + dTMP <=> ADP + dTDP (R02094, EC 2.7.4.9). Catalysed by dTMP kinase: AFA91_29545.
Step 6: dTDP <=> dTTP. ATP + dTDP <=> ADP + dTTP (R02093, EC 2.7.4.6). Catalysed by nucleoside-diphosphate kinase: AFA91_17410.

Reaction sequence 20:
Step 1: D-Fructose 6-phosphate <=> D-Glucosamine 6-phosphate. L-Glutamine + D-Fructose 6-phosphate <=> L-Glutamate + D-Glucosamine 6-phosphate (R00768, EC 2.6.1.16). Catalysed by glutamine---fructose-6-phosphate transaminase (isomerizing): AFA91_10860, AFA91_31095.
Step 2: D-Glucosamine 6-phosphate <=> alpha-D-Glucosamine 1-phosphate. alpha-D-Glucosamine 1-phosphate <=> D-Glucosamine 6-phosphate (R02060, EC 5.4.2.10). Catalysed by phosphoglucosamine mutase: AFA91_31125.
Step 3: alpha-D-Glucosamine 1-phosphate <=> N-Acetyl-alpha-D-glucosamine 1-phosphate. Acetyl-CoA + alpha-D-Glucosamine 1-phosphate <=> CoA + N-Acetyl-alpha-D-glucosamine 1-phosphate (R05332, EC 2.3.1.157). Catalysed by bifunctional UDP-N-acetylglucosamine pyrophosphorylase / glucosamine-1-phosphate N-acetyltransferase: glmU (AFA91_13575).
Step 4: N-Acetyl-alpha-D-glucosamine 1-phosphate <=> UDP-N-acetyl-alpha-D-glucosamine. UTP + N-Acetyl-alpha-D-glucosamine 1-phosphate <=> Diphosphate + UDP-N-acetyl-alpha-D-glucosamine (R00416, EC 2.7.7.23). Catalysed by bifunctional UDP-N-acetylglucosamine pyrophosphorylase / glucosamine-1-phosphate N-acetyltransferase: glmU.
Step 5: UDP-N-acetyl-alpha-D-glucosamine <=> UDP-N-acetyl-3-(1-carboxyvinyl)-D-glucosamine. Phosphoenolpyruvate + UDP-N-acetyl-alpha-D-glucosamine <=> UDP-N-acetyl-3-(1-carboxyvinyl)-D-glucosamine + Orthophosphate (R00660, EC 2.5.1.7). Catalysed by UDP-N-acetylglucosamine 1-carboxyvinyltransferase: AFA91_15850.
Step 6: UDP-N-acetyl-3-(1-carboxyvinyl)-D-glucosamine <=> UDP-N-acetylmuramate. UDP-N-acetylmuramate + NAD+ <=> UDP-N-acetyl-3-(1-carboxyvinyl)-D-glucosamine + NADH + H+ (R03191, EC 1.3.1.98). Catalysed by UDP-N-acetylmuramate dehydrogenase: murB (AFA91_00630). Alternatively: UDP-N-acetylmuramate + NADP+ <=> UDP-N-acetyl-3-(1-carboxyvinyl)-D-glucosamine + NADPH + H+ (R03192, EC 1.3.1.98). Catalysed by UDP-N-acetylmuramate dehydrogenase: murB.

Reaction sequence 21 (genes listed for only part of it):
Step 1: Oxaloacetate + Propanoyl-CoA <=> 2-Methylcitrate. 2-Methylcitrate + CoA <=> Propanoyl-CoA + Oxaloacetate + H2O (R00931, EC 2.3.3.5). Catalysed by 2-methylcitrate synthase: AFA91_09210.
Step 2: 2-Methylcitrate <=> 2-Methyl-trans-aconitate. Reaction R11263. No gene is listed for this step.
Step 3: 2-Methyl-trans-aconitate <=> (Z)-But-2-ene-1,2,3-tricarboxylate. Reaction R11264. No gene is listed for this step.
- Alternative to steps 2-3: 2-Methylcitrate <=> (Z)-But-2-ene-1,2,3-tricarboxylate. 2-Methylcitrate <=> (Z)-But-2-ene-1,2,3-tricarboxylate + H2O (R04424, EC 4.2.1.79). Catalysed by 2-methylcitrate dehydratase: AFA91_09200.
Step 4: (Z)-But-2-ene-1,2,3-tricarboxylate <=> (2S,3R)-3-Hydroxybutane-1,2,3-tricarboxylate. (2S,3R)-3-Hydroxybutane-1,2,3-tricarboxylate <=> (Z)-But-2-ene-1,2,3-tricarboxylate + H2O (R04425, EC 4.2.1.99). Catalysed by aconitate hydratase A / 2-methylisocitrate dehydratase: AFA91_23235, acnA, AFA91_33095.
Step 5: (2S,3R)-3-Hydroxybutane-1,2,3-tricarboxylate <=> Succinate. (2S,3R)-3-Hydroxybutane-1,2,3-tricarboxylate <=> Pyruvate + Succinate (R00409, EC 4.1.3.30). Catalysed by isocitrate/methylisocitrate lyase: AFA91_00715, AFA91_21410; methylisocitrate lyase: AFA91_09205.
Step 6: Succinate <=> Fumarate. Reaction R02164 (sdhA, AFA91_30455, AFA91_30605, AFA91_09015, AFA91_30610, AFA91_30595, AFA91_30600), as in step 8 of reaction sequence 3.
Step 7: Fumarate <=> (S)-Malate. Reaction R01082 (AFA91_24940, aspA), as in step 9 of reaction sequence 3.
Step 8: (S)-Malate <=> Oxaloacetate. Reaction R00361 (AFA91_26445), as in step 10 of reaction sequence 3.

Reaction sequence 22:
Step 1: L-Glutamate <=> N-Acetyl-L-glutamate. Acetyl-CoA + L-Glutamate <=> CoA + N-Acetyl-L-glutamate (R00259, EC 2.3.1.1). Catalysed by amino-acid N-acetyltransferase: AFA91_26025; glutamate N-acetyltransferase / amino-acid N-acetyltransferase: AFA91_21090; N-acetylglutamate synthase: AFA91_01200.
Step 2: N-Acetyl-L-glutamate <=> N-Acetyl-L-glutamate 5-phosphate. ATP + N-Acetyl-L-glutamate <=> ADP + N-Acetyl-L-glutamate 5-phosphate (R02649, EC 2.7.2.8). Catalysed by acetylglutamate kinase: AFA91_21095.
Step 3: N-Acetyl-L-glutamate 5-phosphate <=> N-Acetyl-L-glutamate 5-semialdehyde. N-Acetyl-L-glutamate 5-semialdehyde + Orthophosphate + NADP+ <=> N-Acetyl-L-glutamate 5-phosphate + NADPH + H+ (R03443, EC 1.2.1.38). Catalysed by N-acetyl-gamma-glutamyl-phosphate reductase: AFA91_21085.
Step 4: N-Acetyl-L-glutamate 5-semialdehyde <=> N-Acetylornithine. N-Acetylornithine + 2-Oxoglutarate <=> N-Acetyl-L-glutamate 5-semialdehyde + L-Glutamate (R02283, EC 2.6.1.11). Catalysed by acetylornithine/N-succinyldiaminopimelate aminotransferase: AFA91_21100.
Step 5: N-Acetylornithine <=> L-Ornithine. N-Acetylornithine + H2O <=> Acetate + L-Ornithine (R00669, EC 3.5.1.16). Catalysed by acetylornithine deacetylase: AFA91_02975, AFA91_22785. Alternatively: N-Acetylornithine + L-Glutamate <=> L-Ornithine + N-Acetyl-L-glutamate (R02282, EC 2.3.1.35). Catalysed by glutamate N-acetyltransferase / amino-acid N-acetyltransferase: AFA91_21090.

Reaction sequence 23:
Step 1: L-Aspartate <=> 4-Phospho-L-aspartate. Reaction R00480 (AFA91_03495), as in step 1 of reaction sequence 10.
Step 2: 4-Phospho-L-aspartate <=> L-Aspartate 4-semialdehyde. Reaction R02291 (AFA91_03490), as in step 2 of reaction sequence 10.
Step 3: L-Aspartate 4-semialdehyde <=> L-Homoserine. L-Homoserine + NAD+ <=> L-Aspartate 4-semialdehyde + NADH + H+ (R01773, EC 1.1.1.3). Catalysed by homoserine dehydrogenase: AFA91_15740. Alternatively: L-Homoserine + NADP+ <=> L-Aspartate 4-semialdehyde + NADPH + H+ (R01775, EC 1.1.1.3). Catalysed by homoserine dehydrogenase: AFA91_15740.
Step 4: L-Homoserine <=> O-Phospho-L-homoserine. ATP + L-Homoserine <=> ADP + O-Phospho-L-homoserine (R01771, EC 2.7.1.39). Catalysed by homoserine kinase: AFA91_15750.
Step 5: O-Phospho-L-homoserine <=> L-Threonine. O-Phospho-L-homoserine + H2O <=> L-Threonine + Orthophosphate (R01466, EC 4.2.3.1). Catalysed by threonine synthase: AFA91_15745.

Reaction sequence 24 (genes listed for only part of it):
Step 1: Geranylgeranyl diphosphate <=> Prephytoene diphosphate. 2 Geranylgeranyl diphosphate <=> Diphosphate + Prephytoene diphosphate (R02065, EC 2.5.1.32). Catalysed by 15-cis-phytoene synthase: AFA91_27825.
Step 2: Prephytoene diphosphate <=> 15-cis-Phytoene. Prephytoene diphosphate <=> Diphosphate + 15-cis-Phytoene (R04218, EC 2.5.1.32). Catalysed by 15-cis-phytoene synthase: AFA91_27825.
Step 3: 15-cis-Phytoene <=> 15,9'-dicis-Phytofluene. Reaction R09653. No gene is listed for this step.
Step 4: 15,9'-dicis-Phytofluene <=> 9,15,9'-tricis-zeta-Carotene. Reaction R09654. No gene is listed for this step.
Step 5: 9,15,9'-tricis-zeta-Carotene <=> 9,9'-dicis-zeta-Carotene. Reaction R09655. No gene is listed for this step.
Step 6: 9,9'-dicis-zeta-Carotene <=> 7,9,9'-tricis-Neurosporene. Reaction R09656. No gene is listed for this step.
Step 7: 7,9,9'-tricis-Neurosporene <=> 7,9,7',9'-tetracis-Lycopene. Reaction R09658. No gene is listed for this step.
Step 8: 7,9,7',9'-tetracis-Lycopene <=> Lycopene. Reaction R07512. No gene is listed for this step.
Step 9: From the product of step 2: 15-cis-Phytoene <=> all-trans-Phytofluene. 15-cis-Phytoene + Acceptor <=> all-trans-Phytofluene + Reduced acceptor (R09692, EC 1.3.99.28, 1.3.99.29, 1.3.99.31). Catalysed by phytoene desaturase: AFA91_27820.
Step 10: all-trans-Phytofluene <=> all-trans-zeta-Carotene. all-trans-Phytofluene + Acceptor <=> all-trans-zeta-Carotene + Reduced acceptor (R04787, EC 1.3.99.28, 1.3.99.29, 1.3.99.31). Catalysed by phytoene desaturase: AFA91_27820.
Step 11: all-trans-zeta-Carotene <=> all-trans-Neurosporene. all-trans-zeta-Carotene + Reduced acceptor + Oxygen <=> all-trans-Neurosporene + 2 H2O + Acceptor (R04798, EC 1.3.99.26, 1.3.99.28, 1.3.99.31). Catalysed by phytoene desaturase: AFA91_27820.
Step 12: all-trans-Neurosporene <=> Lycopene. all-trans-Neurosporene + Reduced acceptor + Oxygen <=> Lycopene + Acceptor + 2 H2O (R04800, EC 1.3.99.26, 1.3.99.31). Catalysed by phytoene desaturase: AFA91_27820.

Reaction sequence 25:
Step 1: Xanthine <=> Urate. Xanthine + NAD+ + H2O <=> Urate + NADH + H+ (R02103, EC 1.17.1.4). Catalysed by xanthine dehydrogenase YagR molybdenum-binding subunit: AFA91_00905, AFA91_02000, AFA91_19650, AFA91_28155; xanthine dehydrogenase YagS FAD-binding subunit: AFA91_00900, AFA91_01995, AFA91_19655, AFA91_28145; xanthine dehydrogenase YagT iron-sulfur-binding subunit: AFA91_00895, AFA91_01990, AFA91_19660, AFA91_28150.
Step 2: Urate <=> 5-Hydroxyisourate. Urate + Oxygen + H2O <=> 5-Hydroxyisourate + Hydrogen peroxide (R02106, EC 1.7.3.3). Catalysed by urate oxidase: AFA91_32355.
Step 3: 5-Hydroxyisourate <=> 5-Hydroxy-2-oxo-4-ureido-2,5-dihydro-1H-imidazole-5-carboxylate. 5-Hydroxyisourate + H2O <=> 5-Hydroxy-2-oxo-4-ureido-2,5-dihydro-1H-imidazole-5-carboxylate (R06601, EC 3.5.2.17). Catalysed by 5-hydroxyisourate hydrolase: AFA91_32360.
Step 4: 5-Hydroxy-2-oxo-4-ureido-2,5-dihydro-1H-imidazole-5-carboxylate <=> (S)-Allantoin. 5-Hydroxy-2-oxo-4-ureido-2,5-dihydro-1H-imidazole-5-carboxylate <=> (S)-Allantoin + CO2 (R06604, EC 4.1.1.97). Catalysed by 2-oxo-4-hydroxy-4-carboxy-5-ureidoimidazoline decarboxylase: AFA91_10145, AFA91_32365.
Step 5: (S)-Allantoin <=> Allantoate. (S)-Allantoin + H2O <=> Allantoate (R02425, EC 3.5.2.5). Catalysed by allantoinase: AFA91_23175; allantoinase: AFA91_12010.
Step 6: Allantoate <=> Urea. Allantoate + H2O <=> (S)-Ureidoglycolate + Urea (R02422, EC 3.5.3.4). Catalysed by allantoicase: AFA91_12015.

Reaction sequence 26 (genes listed for only part of it):
Step 1: AMP <=> IMP. Reaction R00181. No gene is listed for this step.
Step 2: IMP <=> Inosine. IMP + H2O <=> Inosine + Orthophosphate (R01126, EC 3.1.3.5). Catalysed by 5'-nucleotidase: AFA91_27240; 5'/3'-nucleotidase: AFA91_06035.
Step 3: From the substrate of step 1: AMP <=> Adenosine. AMP + H2O <=> Adenosine + Orthophosphate (R00183, EC 3.1.3.5). Catalysed by 5'-nucleotidase: AFA91_27240; 5'/3'-nucleotidase: AFA91_06035.
Step 4: Adenosine <=> Inosine. Adenosine + H2O <=> Inosine + Ammonia (R01560, EC 3.5.4.4). Catalysed by adenosine deaminase: AFA91_30575; purine-nucleoside/S-methyl-5'-thioadenosine phosphorylase / adenosine deaminase: AFA91_18985.
Step 5: Inosine <=> Hypoxanthine. Inosine + Orthophosphate <=> Hypoxanthine + alpha-D-Ribose 1-phosphate (R01863, EC 2.4.2.1). Catalysed by purine-nucleoside phosphorylase: AFA91_30415; purine-nucleoside/S-methyl-5'-thioadenosine phosphorylase / adenosine deaminase: AFA91_18985.
Step 6: Hypoxanthine <=> Xanthine. Hypoxanthine + NAD+ + H2O <=> Xanthine + NADH + H+ (R01768, EC 1.17.1.4). Catalysed by xanthine dehydrogenase YagR molybdenum-binding subunit: AFA91_00905, AFA91_02000, AFA91_19650, AFA91_28155; xanthine dehydrogenase YagS FAD-binding subunit: AFA91_00900, AFA91_01995, AFA91_19655, AFA91_28145; xanthine dehydrogenase YagT iron-sulfur-binding subunit: AFA91_00895, AFA91_01990, AFA91_19660, AFA91_28150.
Step 7: Xanthine <=> Urate. Reaction R02103 (AFA91_00905, AFA91_02000, AFA91_19650, AFA91_28155, AFA91_00900, AFA91_01995, AFA91_19655, AFA91_28145, AFA91_00895, AFA91_01990, AFA91_19660, AFA91_28150), as in step 1 of reaction sequence 25.

Reaction sequence 27:
Step 1: Ammonia <=> L-Glutamine. ATP + L-Glutamate + Ammonia <=> ADP + Orthophosphate + L-Glutamine (R00253, EC 6.3.1.2). Catalysed by glutamine synthetase: AFA91_03510, AFA91_05530, AFA91_18630, AFA91_18650, AFA91_22050, AFA91_26690.
Step 2: L-Glutamine <=> Carbamoyl phosphate. 2 ATP + L-Glutamine + HCO3- + H2O <=> 2 ADP + Orthophosphate + L-Glutamate + Carbamoyl phosphate (R00575, EC 6.3.5.5). Catalysed by carbamoyl-phosphate synthase large subunit: carB (AFA91_24550); carbamoyl-phosphate synthase small subunit: AFA91_24555.
Step 3: Carbamoyl phosphate <=> L-Citrulline. Carbamoyl phosphate + L-Ornithine <=> Orthophosphate + L-Citrulline (R01398, EC 2.1.3.3). Catalysed by ornithine carbamoyltransferase: AFA91_21105.
Step 4: L-Citrulline <=> N-(L-Arginino)succinate. ATP + L-Citrulline + L-Aspartate <=> AMP + Diphosphate + N-(L-Arginino)succinate (R01954, EC 6.3.4.5). Catalysed by argininosuccinate synthase: AFA91_21115.
Step 5: N-(L-Arginino)succinate <=> L-Arginine. N-(L-Arginino)succinate <=> Fumarate + L-Arginine (R01086, EC 4.3.2.1). Catalysed by argininosuccinate lyase: AFA91_21120.
Step 6: L-Arginine <=> CO2 + Ammonia. L-Arginine + 2 H2O <=> L-Ornithine + CO2 + 2 Ammonia (R13308, EC 3.5.3.27). Catalysed by arginine dihydrolase: AFA91_31845.

Reaction sequence 28:
Step 1: Very-long-chain acyl-CoA <=> Very-long-chain alpha-carboxyacyl-CoA. ATP + Very-long-chain acyl-CoA + HCO3- <=> ADP + Orthophosphate + Very-long-chain alpha-carboxyacyl-CoA (R13256, EC 6.4.1.-). Catalysed by acetyl-CoA/propionyl-CoA/long-chain acyl-CoA carboxylase, biotin carboxylase, biotin carboxyl carrier protein: AFA91_29945; long-chain acyl-CoA carboxylase carboxyl transferase subunit: AFA91_04310; propionyl-CoA/long-chain acyl-CoA carboxylase carboxyl transferase subunit: AFA91_29895; acyl-CoA carboxylase epsilon subunit: AFA91_29900.
Step 2: New starting compound: Meromycolic acid <=> Meromycoloyl-[acp Pks13]. ATP + Meromycolic acid + Acyl-carrier protein <=> AMP + Diphosphate + Meromycoloyl-[acp Pks13] (R13274, EC 6.2.1.-). Catalysed by fatty acyl-AMP ligase FadD32: AFA91_04320.
Step 3: Meromycoloyl-[acp Pks13] + Very-long-chain alpha-carboxyacyl-CoA + alpha,alpha-Trehalose <=> Trehalose mycolic-beta-ketoester. Meromycoloyl-[acp] + Very-long-chain alpha-carboxyacyl-CoA + alpha,alpha-Trehalose <=> Trehalose mycolic-beta-ketoester + CoA + CO2 + Acyl-carrier protein (R13275). Catalysed by polyketide synthase 13: AFA91_04315.
Step 4: Trehalose mycolic-beta-ketoester <=> Trehalose monomycolate. Trehalose monomycolate + NADP+ <=> Trehalose mycolic-beta-ketoester + NADPH + H+ (R13276). Catalysed by mycolic acid reductase: AFA91_16905.
Step 5: Trehalose monomycolate <=> Trehalose dimycolate. 2 Trehalose monomycolate <=> alpha,alpha-Trehalose + Trehalose dimycolate (R13277, EC 2.3.1.122). Catalysed by diacylglycerol O-acyltransferase / trehalose O-mycolyltransferase / mycolyltransferase Ag85: AFA91_04340, AFA91_04345, AFA91_05150, AFA91_21960, AFA91_28690, AFA91_33145.
Step 6: From the product of step 4: Trehalose monomycolate <=> mAGP. Trehalose monomycolate + AGP <=> alpha,alpha-Trehalose + mAGP (R13278, EC 2.3.1.-). Catalysed by diacylglycerol O-acyltransferase / trehalose O-mycolyltransferase / mycolyltransferase Ag85: AFA91_04340, AFA91_04345, AFA91_05150, AFA91_21960, AFA91_28690, AFA91_33145.
Step 7: From the product of step 4: Trehalose monomycolate + D-Glucose <=> Glucose monomycolate. Trehalose monomycolate + D-Glucose <=> alpha,alpha-Trehalose + Glucose monomycolate (R13280, EC 2.3.1.-). Catalysed by diacylglycerol O-acyltransferase / trehalose O-mycolyltransferase / mycolyltransferase Ag85: AFA91_04340, AFA91_04345, AFA91_05150, AFA91_21960, AFA91_28690, AFA91_33145.

Reaction sequence 29:
Step 1: IMP <=> Xanthosine 5'-phosphate. IMP + NAD+ + H2O <=> Xanthosine 5'-phosphate + NADH + H+ (R01130, EC 1.1.1.205). Catalysed by IMP dehydrogenase: AFA91_30930, AFA91_30935.
Step 2: Xanthosine 5'-phosphate <=> GMP. ATP + Xanthosine 5'-phosphate + Ammonia <=> AMP + Diphosphate + GMP (R01230, EC 6.3.5.2). Catalysed by GMP synthase (glutamine-hydrolysing): AFA91_30885. Alternatively: ATP + Xanthosine 5'-phosphate + L-Glutamine + H2O <=> AMP + Diphosphate + GMP + L-Glutamate (R01231, EC 6.3.5.2). Catalysed by GMP synthase (glutamine-hydrolysing): AFA91_30885.
Step 3: GMP <=> GDP. ATP + GMP <=> ADP + GDP (R00332, EC 2.7.4.8). Catalysed by guanylate kinase: AFA91_24525.
Step 4: GDP <=> GTP. ATP + GDP <=> ADP + GTP (R00330, EC 2.7.4.6). Catalysed by nucleoside-diphosphate kinase: AFA91_17410.

Reaction sequence 30:
Step 1: UMP <=> UDP. ATP + UMP <=> ADP + UDP (R00158, EC 2.7.4.22). Catalysed by uridylate kinase: pyrH (AFA91_26860).
Step 2: UDP <=> UTP. ATP + UDP <=> ADP + UTP (R00156, EC 2.7.4.6). Catalysed by nucleoside-diphosphate kinase: AFA91_17410.
Step 3: UTP <=> CTP. ATP + UTP + Ammonia <=> ADP + Orthophosphate + CTP (R00571, EC 6.3.4.2). Catalysed by CTP synthase: AFA91_21235. Alternatively: ATP + UTP + L-Glutamine + H2O <=> ADP + Orthophosphate + CTP + L-Glutamate (R00573, EC 6.3.4.2). Catalysed by CTP synthase: AFA91_21235.
Step 4: CTP <=> CDP. ATP + CDP <=> ADP + CTP (R00570, EC 2.7.4.6). Catalysed by nucleoside-diphosphate kinase: AFA91_17410.

Reaction sequence 31:
Step 1: L-Aspartate <=> 4-Phospho-L-aspartate. Reaction R00480 (AFA91_03495), as in step 1 of reaction sequence 10.
Step 2: 4-Phospho-L-aspartate <=> L-Aspartate 4-semialdehyde. Reaction R02291 (AFA91_03490), as in step 2 of reaction sequence 10.
Step 3: L-Aspartate 4-semialdehyde <=> L-2,4-Diaminobutanoate. L-Glutamate + L-Aspartate 4-semialdehyde <=> 2-Oxoglutarate + L-2,4-Diaminobutanoate (R06977, EC 2.6.1.76). Catalysed by diaminobutyrate-2-oxoglutarate transaminase: AFA91_20560.
Step 4: L-2,4-Diaminobutanoate <=> N(gamma)-Acetyldiaminobutyrate. L-2,4-Diaminobutanoate + Acetyl-CoA <=> N(gamma)-Acetyldiaminobutyrate + CoA (R06978, EC 2.3.1.178). Catalysed by L-2,4-diaminobutyric acid acetyltransferase: AFA91_20555.
Step 5: N(gamma)-Acetyldiaminobutyrate <=> Ectoine. N(gamma)-Acetyldiaminobutyrate <=> H2O + Ectoine (R06979, EC 4.2.1.108). Catalysed by L-ectoine synthase: ectC (AFA91_20565).

Reaction sequence 32:
Step 1: L-Valine <=> 3-Methyl-2-oxobutanoic acid. Reaction R01214 (AFA91_01550, AFA91_18715), as in step 5 of reaction sequence 7.
Step 2: 3-Methyl-2-oxobutanoic acid <=> 2-Dehydropantoate. 5,10-Methylenetetrahydrofolate + 3-Methyl-2-oxobutanoic acid + H2O <=> Tetrahydrofolate + 2-Dehydropantoate (R01226, EC 2.1.2.11). Catalysed by 3-methyl-2-oxobutanoate hydroxymethyltransferase: AFA91_18610, AFA91_26495.
Step 3: 2-Dehydropantoate <=> (R)-Pantoate. (R)-Pantoate + NADP+ <=> 2-Dehydropantoate + NADPH + H+ (R02472, EC 1.1.1.169). Catalysed by 2-dehydropantoate 2-reductase: AFA91_04225, AFA91_07650, AFA91_20345, AFA91_25275.
Step 4: New starting compound: L-Aspartate <=> beta-Alanine. L-Aspartate <=> beta-Alanine + CO2 (R00489, EC 4.1.1.11, 4.1.1.15). Catalysed by aspartate 1-decarboxylase: AFA91_06990, AFA91_10295; glutamate decarboxylase: AFA91_31055.
Step 5: (R)-Pantoate + beta-Alanine <=> Pantothenate. ATP + (R)-Pantoate + beta-Alanine <=> AMP + Diphosphate + Pantothenate (R02473, EC 6.3.2.1). Catalysed by pantoate--beta-alanine ligase: AFA91_10290.

Reaction sequence 33:
Step 1: Pantothenate <=> D-4'-Phosphopantothenate. ATP + Pantothenate <=> ADP + D-4'-Phosphopantothenate (R03018, EC 2.7.1.33). Catalysed by type I pantothenate kinase: AFA91_14370; type III pantothenate kinase: AFA91_10300.
Step 2: D-4'-Phosphopantothenate <=> (R)-4'-Phosphopantothenoyl-L-cysteine. CTP + D-4'-Phosphopantothenate + L-Cysteine <=> CMP + Diphosphate + (R)-4'-Phosphopantothenoyl-L-cysteine (R04231, EC 6.3.2.5). Catalysed by phosphopantothenoylcysteine decarboxylase / phosphopantothenate---cysteine ligase: AFA91_24515.
Step 3: (R)-4'-Phosphopantothenoyl-L-cysteine <=> Pantetheine 4'-phosphate. (R)-4'-Phosphopantothenoyl-L-cysteine <=> Pantetheine 4'-phosphate + CO2 (R03269, EC 4.1.1.36). Catalysed by phosphopantothenoylcysteine decarboxylase / phosphopantothenate---cysteine ligase: AFA91_24515.
Step 4: Pantetheine 4'-phosphate <=> Dephospho-CoA. ATP + Pantetheine 4'-phosphate <=> Diphosphate + Dephospho-CoA (R03035, EC 2.7.7.3). Catalysed by pantetheine-phosphate adenylyltransferase: AFA91_27420.
Step 5: Dephospho-CoA <=> CoA. ATP + Dephospho-CoA <=> ADP + CoA (R00130, EC 2.7.1.24). Catalysed by dephospho-CoA kinase: coaE (AFA91_20880).

Reaction sequence 34:
Step 1: Pimeloyl-[acyl-carrier protein] <=> 8-Amino-7-oxononanoate. Pimeloyl-[acyl-carrier protein] + L-Alanine <=> 8-Amino-7-oxononanoate + Acyl-carrier protein + CO2 (R10124, EC 2.3.1.47). Catalysed by 8-amino-7-oxononanoate synthase: AFA91_23930.
Step 2: New starting compound: Pimeloyl-CoA <=> 8-Amino-7-oxononanoate. Pimeloyl-CoA + L-Alanine <=> 8-Amino-7-oxononanoate + CoA + CO2 (R03210, EC 2.3.1.47). Catalysed by 8-amino-7-oxononanoate synthase: AFA91_23930.
Step 3: 8-Amino-7-oxononanoate <=> 7,8-Diaminononanoate. S-Adenosyl-L-methionine + 8-Amino-7-oxononanoate <=> S-Adenosyl-4-methylthio-2-oxobutanoate + 7,8-Diaminononanoate (R03231, EC 2.6.1.62). Catalysed by adenosylmethionine---8-amino-7-oxononanoate aminotransferase: AFA91_23935.
Step 4: 7,8-Diaminononanoate <=> Dethiobiotin. ATP + 7,8-Diaminononanoate + CO2 <=> ADP + Orthophosphate + Dethiobiotin (R03182, EC 6.3.3.3). Catalysed by dethiobiotin synthetase: AFA91_23925.
Step 5: Dethiobiotin <=> Biotin. Dethiobiotin + Sulfur donor + 2 S-Adenosyl-L-methionine + 2 e- + 2 H+ <=> Biotin + 2 L-Methionine + 2 5'-Deoxyadenosine (R01078, EC 2.8.1.6). Catalysed by biotin synthase: AFA91_23905.

Reaction sequence 35:
Step 1: Sulfate <=> Adenylyl sulfate. ATP + Sulfate <=> Diphosphate + Adenylyl sulfate (R00529, EC 2.7.7.4). Catalysed by bifunctional enzyme CysN/CysC: AFA91_15585; sulfate adenylyltransferase subunit 2: AFA91_15580.
Step 2: Adenylyl sulfate <=> 3'-Phosphoadenylyl sulfate. ATP + Adenylyl sulfate <=> ADP + 3'-Phosphoadenylyl sulfate (R00509, EC 2.7.1.25). Catalysed by bifunctional enzyme CysN/CysC: AFA91_15585.
Step 3: 3'-Phosphoadenylyl sulfate <=> Sulfite. Thioredoxin + 3'-Phosphoadenylyl sulfate <=> Thioredoxin disulfide + Sulfite + Adenosine 3',5'-bisphosphate (R02021, EC 1.8.4.8). Catalysed by phosphoadenosine phosphosulfate reductase: AFA91_17845.
Step 4: Sulfite <=> Hydrogen sulfide. Hydrogen sulfide + 3 NADP+ + 3 H2O <=> Sulfite + 3 NADPH + 3 H+ (R00858, EC 1.8.1.2). Catalysed by sulfite reductase (NADPH) flavoprotein alpha-component: AFA91_19055, AFA91_27335. Alternatively: Hydrogen sulfide + 6 Oxidized ferredoxin + 3 H2O <=> Sulfite + 6 Reduced ferredoxin + 6 H+ (R00859, EC 1.8.7.1). Catalysed by sulfite reductase (ferredoxin): AFA91_17850.

Reaction sequence 36:
Step 1: D-Galactonate <=> 2-Dehydro-3-deoxy-D-galactonate. D-Galactonate <=> 2-Dehydro-3-deoxy-D-galactonate + H2O (R03033, EC 4.2.1.6). Catalysed by galactonate dehydratase: AFA91_03115.
Step 2: 2-Dehydro-3-deoxy-D-galactonate <=> 2-Dehydro-3-deoxy-6-phospho-D-galactonate. ATP + 2-Dehydro-3-deoxy-D-galactonate <=> ADP + 2-Dehydro-3-deoxy-6-phospho-D-galactonate (R03387, EC 2.7.1.58). Catalysed by 2-dehydro-3-deoxygalactonokinase: AFA91_03105.
Step 3: 2-Dehydro-3-deoxy-6-phospho-D-galactonate <=> D-Glyceraldehyde 3-phosphate. 2-Dehydro-3-deoxy-6-phospho-D-galactonate <=> Pyruvate + D-Glyceraldehyde 3-phosphate (R01064, EC 4.1.2.21). Catalysed by 2-dehydro-3-deoxyphosphogalactonate aldolase: AFA91_03110.
Step 4: D-Glyceraldehyde 3-phosphate <=> 3-Phospho-D-glyceroyl phosphate. Reaction R01061 (AFA91_24375), as in step 6 of reaction sequence 8.
Step 5: 3-Phospho-D-glyceroyl phosphate <=> 3-Phospho-D-glycerate. Reaction R01512 (pgk), as in step 7 of reaction sequence 8.

Reaction sequence 37:
Step 1: Acetyl-CoA <=> Malonyl-CoA. ATP + Acetyl-CoA + HCO3- <=> ADP + Orthophosphate + Malonyl-CoA (R00742, EC 6.4.1.2). Catalysed by acetyl-CoA carboxylase biotin carboxyl carrier protein: AFA91_29375; acetyl-CoA/propionyl-CoA/long-chain acyl-CoA carboxylase, biotin carboxylase, biotin carboxyl carrier protein: AFA91_29945; acetyl-CoA/propionyl-CoA carboxylase carboxyl transferase subunit: AFA91_18460.
Step 2: Malonyl-CoA <=> Malonyl-[acyl-carrier protein]. Malonyl-CoA + Acyl-carrier protein <=> CoA + Malonyl-[acyl-carrier protein] (R01626, EC 2.3.1.39, 2.3.1.-). Catalysed by [acyl-carrier-protein] S-malonyltransferase: AFA91_18480, AFA91_32080; fatty acid synthase, bacteria type: AFA91_16775.
Step 3: From the substrate of step 1: Acetyl-CoA <=> Acetyl-[acyl-carrier protein]. Acetyl-CoA + Acyl-carrier protein <=> CoA + Acetyl-[acyl-carrier protein] (R01624, EC 2.3.1.-). Catalysed by fatty acid synthase, bacteria type: AFA91_16775.
Step 4: Acetyl-[acyl-carrier protein] + Malonyl-[acyl-carrier protein] <=> Acetoacetyl-[acp]. Reaction R04355 (AFA91_16775), as in step 1 of reaction sequence 1.
- Alternative to steps 3-4: Acetyl-CoA + Malonyl-[acyl-carrier protein] <=> Acetoacetyl-[acp]. Acetyl-CoA + Malonyl-[acyl-carrier protein] <=> Acetoacetyl-[acp] + CoA + CO2 (R10707, EC 2.3.1.180). Catalysed by 3-oxoacyl-[acyl-carrier-protein] synthase III: AFA91_31445.

Reaction sequence 38:
Step 1: L-Glutamate + L-Cysteine <=> gamma-L-Glutamyl-L-cysteine. ATP + L-Glutamate + L-Cysteine <=> ADP + Orthophosphate + gamma-L-Glutamyl-L-cysteine (R00894, EC 6.3.2.2). Catalysed by glutamate---cysteine ligase: AFA91_03460; glutamate---cysteine ligase / carboxylate-amine ligase: AFA91_01175, AFA91_12695.
Step 2: New starting compound: L-Histidine <=> Hercynine. L-Histidine + 3 S-Adenosyl-L-methionine + H+ <=> Hercynine + 3 S-Adenosyl-L-homocysteine (R01169, EC 2.1.1.44). Catalysed by L-histidine Nalpha-methyltransferase: AFA91_03445.
Step 3: gamma-L-Glutamyl-L-cysteine + Hercynine <=> gamma-L-Glutamyl-S-(hercyn-2-yl)-L-cysteine S-oxide. Hercynine + gamma-L-Glutamyl-L-cysteine + Oxygen <=> gamma-L-Glutamyl-S-(hercyn-2-yl)-L-cysteine S-oxide + H2O (R11013, EC 1.14.99.50). Catalysed by gamma-glutamyl hercynylcysteine S-oxide synthase: AFA91_03455.
Step 4: gamma-L-Glutamyl-S-(hercyn-2-yl)-L-cysteine S-oxide <=> S-(Hercyn-2-yl)-L-cysteine S-oxide. gamma-L-Glutamyl-S-(hercyn-2-yl)-L-cysteine S-oxide + H2O <=> S-(Hercyn-2-yl)-L-cysteine S-oxide + L-Glutamate (R11021, EC 3.5.1.118). Catalysed by gamma-glutamyl hercynylcysteine S-oxide hydrolase: AFA91_03450.
Step 5: S-(Hercyn-2-yl)-L-cysteine S-oxide <=> Ergothioneine. S-(Hercyn-2-yl)-L-cysteine S-oxide + Reduced acceptor <=> Ergothioneine + Pyruvate + Ammonia + Acceptor (R11023, EC 4.4.1.36). Catalysed by hercynylcysteine S-oxide lyase: AFA91_03440.

Reaction sequence 39:
Step 1: Decaprenol phosphate + UDP-N-acetyl-D-glucosamine <=> GlcNAc-pyrophosphoryldecaprenol. UDP-N-acetyl-D-glucosamine + Decaprenol phosphate <=> UMP + GlcNAc-pyrophosphoryldecaprenol (R12075, EC 2.7.8.35). Catalysed by UDP-GlcNAc:undecaprenyl-phosphate/decaprenyl-phosphate GlcNAc-1-phosphate transferase: AFA91_15790.
Step 2: GlcNAc-pyrophosphoryldecaprenol + dTDP-L-rhamnose <=> Rhamnosyl-N-acetyl-glucosaminyl-decaprenyl diphosphate. dTDP-L-rhamnose + GlcNAc-pyrophosphoryldecaprenol <=> dTDP + Rhamnosyl-N-acetyl-glucosaminyl-decaprenyl diphosphate (R12077, EC 2.4.1.289). Catalysed by N-acetylglucosaminyl-diphospho-decaprenol L-rhamnosyltransferase: AFA91_29780.
Step 3: Rhamnosyl-N-acetyl-glucosaminyl-decaprenyl diphosphate + UDP-alpha-D-galactofuranose <=> Glycolipid 3. UDP-alpha-D-galactofuranose + Rhamnosyl-N-acetyl-glucosaminyl-decaprenyl diphosphate <=> UDP + Glycolipid 3 (R12078, EC 2.4.1.287). Catalysed by rhamnopyranosyl-N-acetylglucosaminyl-diphospho-decaprenol beta-1,3/1,4-galactofuranosyltransferase: AFA91_04185.
Step 4: Glycolipid 3 <=> Glycolipid 4. UDP-alpha-D-galactofuranose + Glycolipid 3 <=> UDP + Glycolipid 4 (R12079, EC 2.4.1.287). Catalysed by rhamnopyranosyl-N-acetylglucosaminyl-diphospho-decaprenol beta-1,3/1,4-galactofuranosyltransferase: AFA91_04185.
Step 5: Glycolipid 4 <=> Glycolipid 5. UDP-alpha-D-galactofuranose + Glycolipid 4 <=> UDP + Glycolipid 5 (R12080, EC 2.4.1.288). Catalysed by galactofuranosylgalactofuranosylrhamnosyl-N-acetylglucosaminyl-diphospho-decaprenol beta-1,5/1,6-galactofuranosyltransferase: AFA91_04365.

Reaction sequence 40:
Step 1: L-Glutamate <=> 4-Aminobutanoate. L-Glutamate <=> 4-Aminobutanoate + CO2 (R00261, EC 4.1.1.15). Catalysed by glutamate decarboxylase: AFA91_31055.
Step 2: 4-Aminobutanoate <=> Succinate semialdehyde. 4-Aminobutanoate + 2-Oxoglutarate <=> Succinate semialdehyde + L-Glutamate (R01648, EC 2.6.1.19). Catalysed by 4-aminobutyrate aminotransferase: AFA91_03000, AFA91_27115; 4-aminobutyrate aminotransferase / (S)-3-amino-2-methylpropionate transaminase / 5-aminovalerate transaminase: AFA91_02700, AFA91_05490, AFA91_25065.
Step 3: Succinate semialdehyde <=> Succinate. Succinate semialdehyde + NAD+ + H2O <=> Succinate + NADH + H+ (R00713, EC 1.2.1.16). Catalysed by succinate-semialdehyde dehydrogenase / glutarate-semialdehyde dehydrogenase: AFA91_02695, AFA91_04605, AFA91_05560, AFA91_12975, AFA91_13835, AFA91_23415, AFA91_24850, AFA91_27110. Alternatively: Succinate semialdehyde + NADP+ + H2O <=> Succinate + NADPH + H+ (R00714, EC 1.2.1.16, 1.2.1.79). Catalysed by succinate-semialdehyde dehydrogenase / glutarate-semialdehyde dehydrogenase: AFA91_02695, AFA91_04605, AFA91_05560, AFA91_12975, AFA91_13835, AFA91_23415, AFA91_24850, AFA91_27110.

Reaction sequence 41:
Step 1: IMP <=> N6-(1,2-Dicarboxyethyl)-AMP. GTP + IMP + L-Aspartate <=> GDP + Orthophosphate + N6-(1,2-Dicarboxyethyl)-AMP (R01135, EC 6.3.4.4). Catalysed by adenylosuccinate synthase: AFA91_01615.
Step 2: N6-(1,2-Dicarboxyethyl)-AMP <=> AMP. N6-(1,2-Dicarboxyethyl)-AMP <=> Fumarate + AMP (R01083, EC 4.3.2.2). Catalysed by adenylosuccinate lyase: AFA91_11485.
Step 3: AMP <=> ADP. ATP + AMP <=> 2 ADP (R00127, EC 2.7.4.3). Catalysed by adenylate kinase: AFA91_31475.
Step 4: ADP <=> ATP. ATP + NDP <=> ADP + Nucleoside triphosphate (R00331, EC 2.7.4.6). Catalysed by nucleoside-diphosphate kinase: AFA91_17410.

Reaction sequence 42:
Step 1: beta-D-Glucose 6-phosphate <=> D-Glucono-1,5-lactone 6-phosphate. Reaction R02736 (AFA91_08400, AFA91_17085, AFA91_24305), as in step 1 of reaction sequence 6.
Step 2: D-Glucono-1,5-lactone 6-phosphate <=> 6-Phospho-D-gluconate. Reaction R02035 (AFA91_24315), as in step 2 of reaction sequence 6.

This pathway is Metabolic pathways - Mycolicibacterium goodii.
KEGG pathway mgo01100
